Inositol phosphate metabolism in an organism or community that the file does not name
Subsystem of workspaceFinalTests12thSep (franciscozorrilla/Chalmers-iGEM2018), a genome-scale metabolic model of an organism or community that the file does not name. It holds 88 reactions and 25 genes.

reaction | equation | compartment | EC | gene rule | PMID
myo-inositol-1-phosphate synthase | D-glucose 6-phosphate -> 1D-myo-inositol 1-phosphate | system | 5.5.1.4 | KQC43108.1 | -
myo-inositol 1-phosphatase | 1D-myo-inositol 1-phosphate + H2O -> myo-inositol + phosphate | system | 3.1.3.25 | KQC43526.1 or KQC44706.1 | -
PI synthase (1-16:0, 2-16:1), ER membrane | myo-inositol + CDP-diacylglycerol (1-16:0, 2-16:1) -> CMP + H+ + 1-phosphatidyl-1D-myo-inositol (1-16:0, 2-16:1) | system | 2.7.8.11 | KQC40712.1 | -
phosphatidylinositol 4-kinase (1-16:0, 2-16:1), cell envelope | ATP + 1-phosphatidyl-1D-myo-inositol (1-16:0, 2-16:1) -> ADP + H+ + 1-phosphatidyl-1D-myo-inositol 4-phosphate (1-16:0, 2-16:1) | system | 2.7.1.67 | (KQC44627.1 and KQC41583.1) or KQC41583.1 or KQC42389.1 or KQC43062.1 or KQC43063.1 | -
PI 4-P 5-kinase (1-16:0, 2-16:1), nucleus | ATP + 1-phosphatidyl-1D-myo-inositol 4-phosphate (1-16:0, 2-16:1) -> ADP + H+ + 1-phosphatidyl-1D-myo-inositol 4,5-bisphosphate (1-16:0, 2-16:1) | system | 2.7.1.68 | KQC44772.1 | -
PI 4,5-P2 phospholipase C (1-16:0, 2-16:1), cytoplasm | H2O + 1-phosphatidyl-1D-myo-inositol 4,5-bisphosphate (1-16:0, 2-16:1) -> 1D-myo-inositol 1,4,5-trisphosphate + H+ + diglyceride (1-16:0, 2-16:1) | system | 3.1.4.11 | KQC40376.1 | -
inositol-1,4,5-triphosphate 6-kinase, nucleus | 1D-myo-inositol 1,4,5-trisphosphate + ATP + H+ -> 1D-myo-inositol 1,4,5,6-tetrakisphosphate + ADP | system | 2.7.1.151 | KQC44804.1 | -
inositol-1,4,5,6- tetrakisphosphate 3-kinase, nucleus | 1D-myo-inositol 1,4,5,6-tetrakisphosphate + ATP + H+ -> ADP + myo-inositol 1,3,4,5,6-pentakisphosphate | system | 2.7.1.151 | KQC44804.1 | -
inositol-1,3,4,5,6-pentakisphosphate 2-kinase | ATP + H+ + myo-inositol 1,3,4,5,6-pentakisphosphate -> ADP + myo-inositol hexakisphosphate | system | 2.7.1.158 | KQC44680.1 | -
inositol-1,4,5-trisphosphate 3-kinase, nucleus | 1D-myo-inositol 1,4,5-trisphosphate + ATP + H+ -> 1D-myo-inositol 1,3,4,5-tetrakisphosphate + ADP | system | 2.7.1.151 | KQC44804.1 | -
inositol-1,3,4,5-triphosphate 6-kinase, nucleus | 1D-myo-inositol 1,3,4,5-tetrakisphosphate + ATP + H+ -> ADP + myo-inositol 1,3,4,5,6-pentakisphosphate | system | 2.7.1.151 | KQC44804.1 | -
PI 4,5-P2 phosphatase (1-16:0, 2-16:1), cell envelope | H2O + 1-phosphatidyl-1D-myo-inositol 4,5-bisphosphate (1-16:0, 2-16:1) -> phosphate + 1-phosphatidyl-1D-myo-inositol 4-phosphate (1-16:0, 2-16:1) | system | 3.1.3.-, 3.1.3.36 | KQC41046.1 or KQC41197.1 or KQC41448.1 or KQC43210.1 | -
PI 4-P phosphatase (1-16:0, 2-16:1), cell envelope | H2O + 1-phosphatidyl-1D-myo-inositol 4-phosphate (1-16:0, 2-16:1) -> phosphate + 1-phosphatidyl-1D-myo-inositol (1-16:0, 2-16:1) | system | 3.1.3.-, 3.1.3.36 | KQC41046.1 or KQC41448.1 or KQC42816.1 | -
phosphatidylinositol 3-kinase (1-16:0, 2-16:1), vacuolar membrane | ATP + 1-phosphatidyl-1D-myo-inositol (1-16:0, 2-16:1) -> ADP + H+ + 1-phosphatidyl-1D-myo-inositol 3-phosphate (1-16:0, 2-16:1) | system | 2.7.1.137, 2.7.11.1 | KQC45509.1 and KQC42336.1 | -
PI 3-P 5-kinase (1-16:0, 2-16:1), vacuolar membrane | ATP + 1-phosphatidyl-1D-myo-inositol 3-phosphate (1-16:0, 2-16:1) -> ADP + H+ + 1-phosphatidyl-1D-myo-inositol 3,5-bisphosphate (1-16:0, 2-16:1) | system | 2.7.1.150 | KQC44139.1 | -
PI 3,5-P2 phosphatase (1-16:0, 2-16:1), cell envelope | H2O + 1-phosphatidyl-1D-myo-inositol 3,5-bisphosphate (1-16:0, 2-16:1) -> phosphate + 1-phosphatidyl-1D-myo-inositol 3-phosphate (1-16:0, 2-16:1) | system | 3.1.3.-, 3.1.3.36 | KQC41046.1 or KQC41448.1 or (KQC42461.1 and KQC41635.1) | -
PI 3-P phosphatase (1-16:0, 2-16:1), cell envelope | H2O + 1-phosphatidyl-1D-myo-inositol 3-phosphate (1-16:0, 2-16:1) -> phosphate + 1-phosphatidyl-1D-myo-inositol (1-16:0, 2-16:1) | system | 3.1.3.-, 3.1.3.36, 3.1.3.64 | KQC41046.1 or KQC41448.1 or KQC42816.1 or KQC42874.1 | -
PI synthase (1-16:1, 2-16:1), ER membrane | myo-inositol + CDP-diacylglycerol (1-16:1, 2-16:1) -> CMP + H+ + 1-phosphatidyl-1D-myo-inositol (1-16:1, 2-16:1) | system | 2.7.8.11 | KQC40712.1 | -
phosphatidylinositol 4-kinase (1-16:1, 2-16:1), cell envelope | ATP + 1-phosphatidyl-1D-myo-inositol (1-16:1, 2-16:1) -> ADP + H+ + 1-phosphatidyl-1D-myo-inositol 4-phosphate (1-16:1, 2-16:1) | system | 2.7.1.67 | (KQC44627.1 and KQC41583.1) or KQC41583.1 or KQC42389.1 or KQC43062.1 or KQC43063.1 | -
PI 4-P 5-kinase (1-16:1, 2-16:1), nucleus | ATP + 1-phosphatidyl-1D-myo-inositol 4-phosphate (1-16:1, 2-16:1) -> ADP + H+ + 1-phosphatidyl-1D-myo-inositol 4,5-bisphosphate (1-16:1, 2-16:1) | system | 2.7.1.68 | KQC44772.1 | -
PI 4,5-P2 phospholipase C (1-16:1, 2-16:1), cytoplasm | H2O + 1-phosphatidyl-1D-myo-inositol 4,5-bisphosphate (1-16:1, 2-16:1) -> 1D-myo-inositol 1,4,5-trisphosphate + H+ + diglyceride (1-16:1, 2-16:1) | system | 3.1.4.11 | KQC40376.1 | -
PI 4,5-P2 phosphatase (1-16:1, 2-16:1), cell envelope | H2O + 1-phosphatidyl-1D-myo-inositol 4,5-bisphosphate (1-16:1, 2-16:1) -> phosphate + 1-phosphatidyl-1D-myo-inositol 4-phosphate (1-16:1, 2-16:1) | system | 3.1.3.-, 3.1.3.36 | KQC41046.1 or KQC41197.1 or KQC41448.1 or KQC43210.1 | -
PI 4-P phosphatase (1-16:1, 2-16:1), cell envelope | H2O + 1-phosphatidyl-1D-myo-inositol 4-phosphate (1-16:1, 2-16:1) -> phosphate + 1-phosphatidyl-1D-myo-inositol (1-16:1, 2-16:1) | system | 3.1.3.-, 3.1.3.36 | KQC41046.1 or KQC41448.1 or KQC42816.1 | -
phosphatidylinositol 3-kinase (1-16:1, 2-16:1), vacuolar membrane | ATP + 1-phosphatidyl-1D-myo-inositol (1-16:1, 2-16:1) -> ADP + H+ + 1-phosphatidyl-1D-myo-inositol 3-phosphate (1-16:1, 2-16:1) | system | 2.7.1.137, 2.7.11.1 | KQC45509.1 and KQC42336.1 | -
PI 3-P 5-kinase (1-16:1, 2-16:1), vacuolar membrane | ATP + 1-phosphatidyl-1D-myo-inositol 3-phosphate (1-16:1, 2-16:1) -> ADP + H+ + 1-phosphatidyl-1D-myo-inositol 3,5-bisphosphate (1-16:1, 2-16:1) | system | 2.7.1.150 | KQC44139.1 | -
PI 3,5-P2 phosphatase (1-16:1, 2-16:1), cell envelope | H2O + 1-phosphatidyl-1D-myo-inositol 3,5-bisphosphate (1-16:1, 2-16:1) -> phosphate + 1-phosphatidyl-1D-myo-inositol 3-phosphate (1-16:1, 2-16:1) | system | 3.1.3.-, 3.1.3.36 | KQC41046.1 or KQC41448.1 or (KQC42461.1 and KQC41635.1) | -
PI 3-P phosphatase (1-16:1, 2-16:1), cell envelope | H2O + 1-phosphatidyl-1D-myo-inositol 3-phosphate (1-16:1, 2-16:1) -> phosphate + 1-phosphatidyl-1D-myo-inositol (1-16:1, 2-16:1) | system | 3.1.3.-, 3.1.3.36, 3.1.3.64 | KQC41046.1 or KQC41448.1 or KQC42816.1 or KQC42874.1 | -
PI synthase (1-18:0, 2-16:1), ER membrane | myo-inositol + CDP-diacylglycerol (1-18:0, 2-16:1) -> CMP + H+ + 1-phosphatidyl-1D-myo-inositol (1-18:0, 2-16:1) | system | 2.7.8.11 | KQC40712.1 | -
phosphatidylinositol 4-kinase (1-18:0, 2-16:1), cell envelope | ATP + 1-phosphatidyl-1D-myo-inositol (1-18:0, 2-16:1) -> ADP + H+ + 1-phosphatidyl-1D-myo-inositol 4-phosphate (1-18:0, 2-16:1) | system | 2.7.1.67 | (KQC44627.1 and KQC41583.1) or KQC41583.1 or KQC42389.1 or KQC43062.1 or KQC43063.1 | -
PI 4-P 5-kinase (1-18:0, 2-16:1), nucleus | ATP + 1-phosphatidyl-1D-myo-inositol 4-phosphate (1-18:0, 2-16:1) -> ADP + H+ + 1-phosphatidyl-1D-myo-inositol 4,5-bisphosphate (1-18:0, 2-16:1) | system | 2.7.1.68 | KQC44772.1 | -
PI 4,5-P2 phospholipase C (1-18:0, 2-16:1), cytoplasm | H2O + 1-phosphatidyl-1D-myo-inositol 4,5-bisphosphate (1-18:0, 2-16:1) -> 1D-myo-inositol 1,4,5-trisphosphate + H+ + diglyceride (1-18:0, 2-16:1) | system | 3.1.4.11 | KQC40376.1 | -
PI 4,5-P2 phosphatase (1-18:0, 2-16:1), cell envelope | H2O + 1-phosphatidyl-1D-myo-inositol 4,5-bisphosphate (1-18:0, 2-16:1) -> phosphate + 1-phosphatidyl-1D-myo-inositol 4-phosphate (1-18:0, 2-16:1) | system | 3.1.3.-, 3.1.3.36 | KQC41046.1 or KQC41197.1 or KQC41448.1 or KQC43210.1 | -
PI 4-P phosphatase (1-18:0, 2-16:1), cell envelope | H2O + 1-phosphatidyl-1D-myo-inositol 4-phosphate (1-18:0, 2-16:1) -> phosphate + 1-phosphatidyl-1D-myo-inositol (1-18:0, 2-16:1) | system | 3.1.3.-, 3.1.3.36 | KQC41046.1 or KQC41448.1 or KQC42816.1 | -
phosphatidylinositol 3-kinase (1-18:0, 2-16:1), vacuolar membrane | ATP + 1-phosphatidyl-1D-myo-inositol (1-18:0, 2-16:1) -> ADP + H+ + 1-phosphatidyl-1D-myo-inositol 3-phosphate (1-18:0, 2-16:1) | system | 2.7.1.137, 2.7.11.1 | KQC45509.1 and KQC42336.1 | -
PI 3-P 5-kinase (1-18:0, 2-16:1), vacuolar membrane | ATP + 1-phosphatidyl-1D-myo-inositol 3-phosphate (1-18:0, 2-16:1) -> ADP + H+ + 1-phosphatidyl-1D-myo-inositol 3,5-bisphosphate (1-18:0, 2-16:1) | system | 2.7.1.150 | KQC44139.1 | -
PI 3,5-P2 phosphatase (1-18:0, 2-16:1), cell envelope | H2O + 1-phosphatidyl-1D-myo-inositol 3,5-bisphosphate (1-18:0, 2-16:1) -> phosphate + 1-phosphatidyl-1D-myo-inositol 3-phosphate (1-18:0, 2-16:1) | system | 3.1.3.-, 3.1.3.36 | KQC41046.1 or KQC41448.1 or (KQC42461.1 and KQC41635.1) | -
PI 3-P phosphatase (1-18:0, 2-16:1), cell envelope | H2O + 1-phosphatidyl-1D-myo-inositol 3-phosphate (1-18:0, 2-16:1) -> phosphate + 1-phosphatidyl-1D-myo-inositol (1-18:0, 2-16:1) | system | 3.1.3.-, 3.1.3.36, 3.1.3.64 | KQC41046.1 or KQC41448.1 or KQC42816.1 or KQC42874.1 | -
PI synthase (1-18:1, 2-16:1), ER membrane | myo-inositol + CDP-diacylglycerol (1-18:1, 2-16:1) -> CMP + H+ + 1-phosphatidyl-1D-myo-inositol (1-18:1, 2-16:1) | system | 2.7.8.11 | KQC40712.1 | -
phosphatidylinositol 4-kinase (1-18:1, 2-16:1), cell envelope | ATP + 1-phosphatidyl-1D-myo-inositol (1-18:1, 2-16:1) -> ADP + H+ + 1-phosphatidyl-1D-myo-inositol 4-phosphate (1-18:1, 2-16:1) | system | 2.7.1.67 | (KQC44627.1 and KQC41583.1) or KQC41583.1 or KQC42389.1 or KQC43062.1 or KQC43063.1 | -
PI 4-P 5-kinase (1-18:1, 2-16:1), nucleus | ATP + 1-phosphatidyl-1D-myo-inositol 4-phosphate (1-18:1, 2-16:1) -> ADP + H+ + 1-phosphatidyl-1D-myo-inositol 4,5-bisphosphate (1-18:1, 2-16:1) | system | 2.7.1.68 | KQC44772.1 | -
PI 4,5-P2 phospholipase C (1-18:1, 2-16:1), cytoplasm | H2O + 1-phosphatidyl-1D-myo-inositol 4,5-bisphosphate (1-18:1, 2-16:1) -> 1D-myo-inositol 1,4,5-trisphosphate + H+ + diglyceride (1-18:1, 2-16:1) | system | 3.1.4.11 | KQC40376.1 | -
PI 4,5-P2 phosphatase (1-18:1, 2-16:1), cell envelope | H2O + 1-phosphatidyl-1D-myo-inositol 4,5-bisphosphate (1-18:1, 2-16:1) -> phosphate + 1-phosphatidyl-1D-myo-inositol 4-phosphate (1-18:1, 2-16:1) | system | 3.1.3.-, 3.1.3.36 | KQC41046.1 or KQC41197.1 or KQC41448.1 or KQC43210.1 | -
PI 4-P phosphatase (1-18:1, 2-16:1), cell envelope | H2O + 1-phosphatidyl-1D-myo-inositol 4-phosphate (1-18:1, 2-16:1) -> phosphate + 1-phosphatidyl-1D-myo-inositol (1-18:1, 2-16:1) | system | 3.1.3.-, 3.1.3.36 | KQC41046.1 or KQC41448.1 or KQC42816.1 | -
phosphatidylinositol 3-kinase (1-18:1, 2-16:1), vacuolar membrane | ATP + 1-phosphatidyl-1D-myo-inositol (1-18:1, 2-16:1) -> ADP + H+ + 1-phosphatidyl-1D-myo-inositol 3-phosphate (1-18:1, 2-16:1) | system | 2.7.1.137, 2.7.11.1 | KQC45509.1 and KQC42336.1 | -
PI 3-P 5-kinase (1-18:1, 2-16:1), vacuolar membrane | ATP + 1-phosphatidyl-1D-myo-inositol 3-phosphate (1-18:1, 2-16:1) -> ADP + H+ + 1-phosphatidyl-1D-myo-inositol 3,5-bisphosphate (1-18:1, 2-16:1) | system | 2.7.1.150 | KQC44139.1 | -
PI 3,5-P2 phosphatase (1-18:1, 2-16:1), cell envelope | H2O + 1-phosphatidyl-1D-myo-inositol 3,5-bisphosphate (1-18:1, 2-16:1) -> phosphate + 1-phosphatidyl-1D-myo-inositol 3-phosphate (1-18:1, 2-16:1) | system | 3.1.3.-, 3.1.3.36 | KQC41046.1 or KQC41448.1 or (KQC42461.1 and KQC41635.1) | -
PI 3-P phosphatase (1-18:1, 2-16:1), cell envelope | H2O + 1-phosphatidyl-1D-myo-inositol 3-phosphate (1-18:1, 2-16:1) -> phosphate + 1-phosphatidyl-1D-myo-inositol (1-18:1, 2-16:1) | system | 3.1.3.-, 3.1.3.36, 3.1.3.64 | KQC41046.1 or KQC41448.1 or KQC42816.1 or KQC42874.1 | -
PI synthase (1-16:0, 2-18:1), ER membrane | myo-inositol + CDP-diacylglycerol (1-16:0, 2-18:1) -> CMP + H+ + 1-phosphatidyl-1D-myo-inositol (1-16:0, 2-18:1) | system | 2.7.8.11 | KQC40712.1 | -
phosphatidylinositol 4-kinase (1-16:0, 2-18:1), cell envelope | ATP + 1-phosphatidyl-1D-myo-inositol (1-16:0, 2-18:1) -> ADP + H+ + 1-phosphatidyl-1D-myo-inositol 4-phosphate (1-16:0, 2-18:1) | system | 2.7.1.67 | (KQC44627.1 and KQC41583.1) or KQC41583.1 or KQC42389.1 or KQC43062.1 or KQC43063.1 | -
PI 4-P 5-kinase (1-16:0, 2-18:1), nucleus | ATP + 1-phosphatidyl-1D-myo-inositol 4-phosphate (1-16:0, 2-18:1) -> ADP + H+ + 1-phosphatidyl-1D-myo-inositol 4,5-bisphosphate (1-16:0, 2-18:1) | system | 2.7.1.68 | KQC44772.1 | -
PI 4,5-P2 phospholipase C (1-16:0, 2-18:1), cytoplasm | H2O + 1-phosphatidyl-1D-myo-inositol 4,5-bisphosphate (1-16:0, 2-18:1) -> 1D-myo-inositol 1,4,5-trisphosphate + H+ + diglyceride (1-16:0, 2-18:1) | system | 3.1.4.11 | KQC40376.1 | -
PI 4,5-P2 phosphatase (1-16:0, 2-18:1), cell envelope | H2O + 1-phosphatidyl-1D-myo-inositol 4,5-bisphosphate (1-16:0, 2-18:1) -> phosphate + 1-phosphatidyl-1D-myo-inositol 4-phosphate (1-16:0, 2-18:1) | system | 3.1.3.-, 3.1.3.36 | KQC41046.1 or KQC41197.1 or KQC41448.1 or KQC43210.1 | -
PI 4-P phosphatase (1-16:0, 2-18:1), cell envelope | H2O + 1-phosphatidyl-1D-myo-inositol 4-phosphate (1-16:0, 2-18:1) -> phosphate + 1-phosphatidyl-1D-myo-inositol (1-16:0, 2-18:1) | system | 3.1.3.-, 3.1.3.36 | KQC41046.1 or KQC41448.1 or KQC42816.1 | -
phosphatidylinositol 3-kinase (1-16:0, 2-18:1), vacuolar membrane | ATP + 1-phosphatidyl-1D-myo-inositol (1-16:0, 2-18:1) -> ADP + H+ + 1-phosphatidyl-1D-myo-inositol 3-phosphate (1-16:0, 2-18:1) | system | 2.7.1.137, 2.7.11.1 | KQC45509.1 and KQC42336.1 | -
PI 3-P 5-kinase (1-16:0, 2-18:1), vacuolar membrane | ATP + 1-phosphatidyl-1D-myo-inositol 3-phosphate (1-16:0, 2-18:1) -> ADP + H+ + 1-phosphatidyl-1D-myo-inositol 3,5-bisphosphate (1-16:0, 2-18:1) | system | 2.7.1.150 | KQC44139.1 | -
PI 3,5-P2 phosphatase (1-16:0, 2-18:1), cell envelope | H2O + 1-phosphatidyl-1D-myo-inositol 3,5-bisphosphate (1-16:0, 2-18:1) -> phosphate + 1-phosphatidyl-1D-myo-inositol 3-phosphate (1-16:0, 2-18:1) | system | 3.1.3.-, 3.1.3.36 | KQC41046.1 or KQC41448.1 or (KQC42461.1 and KQC41635.1) | -
PI 3-P phosphatase (1-16:0, 2-18:1), cell envelope | H2O + 1-phosphatidyl-1D-myo-inositol 3-phosphate (1-16:0, 2-18:1) -> phosphate + 1-phosphatidyl-1D-myo-inositol (1-16:0, 2-18:1) | system | 3.1.3.-, 3.1.3.36, 3.1.3.64 | KQC41046.1 or KQC41448.1 or KQC42816.1 or KQC42874.1 | -
PI synthase (1-16:1, 2-18:1), ER membrane | myo-inositol + CDP-diacylglycerol (1-16:1, 2-18:1) -> CMP + H+ + 1-phosphatidyl-1D-myo-inositol (1-16:1, 2-18:1) | system | 2.7.8.11 | KQC40712.1 | -
phosphatidylinositol 4-kinase (1-16:1, 2-18:1), cell envelope | ATP + 1-phosphatidyl-1D-myo-inositol (1-16:1, 2-18:1) -> ADP + H+ + 1-phosphatidyl-1D-myo-inositol 4-phosphate (1-16:1, 2-18:1) | system | 2.7.1.67 | (KQC44627.1 and KQC41583.1) or KQC41583.1 or KQC42389.1 or KQC43062.1 or KQC43063.1 | -
PI 4-P 5-kinase (1-16:1, 2-18:1), nucleus | ATP + 1-phosphatidyl-1D-myo-inositol 4-phosphate (1-16:1, 2-18:1) -> ADP + H+ + 1-phosphatidyl-1D-myo-inositol 4,5-bisphosphate (1-16:1, 2-18:1) | system | 2.7.1.68 | KQC44772.1 | -
PI 4,5-P2 phospholipase C (1-16:1, 2-18:1), cytoplasm | H2O + 1-phosphatidyl-1D-myo-inositol 4,5-bisphosphate (1-16:1, 2-18:1) -> 1D-myo-inositol 1,4,5-trisphosphate + H+ + diglyceride (1-16:1, 2-18:1) | system | 3.1.4.11 | KQC40376.1 | -
PI 4,5-P2 phosphatase (1-16:1, 2-18:1), cell envelope | H2O + 1-phosphatidyl-1D-myo-inositol 4,5-bisphosphate (1-16:1, 2-18:1) -> phosphate + 1-phosphatidyl-1D-myo-inositol 4-phosphate (1-16:1, 2-18:1) | system | 3.1.3.-, 3.1.3.36 | KQC41046.1 or KQC41197.1 or KQC41448.1 or KQC43210.1 | -
PI 4-P phosphatase (1-16:1, 2-18:1), cell envelope | H2O + 1-phosphatidyl-1D-myo-inositol 4-phosphate (1-16:1, 2-18:1) -> phosphate + 1-phosphatidyl-1D-myo-inositol (1-16:1, 2-18:1) | system | 3.1.3.-, 3.1.3.36 | KQC41046.1 or KQC41448.1 or KQC42816.1 | -
phosphatidylinositol 3-kinase (1-16:1, 2-18:1), vacuolar membrane | ATP + 1-phosphatidyl-1D-myo-inositol (1-16:1, 2-18:1) -> ADP + H+ + 1-phosphatidyl-1D-myo-inositol 3-phosphate (1-16:1, 2-18:1) | system | 2.7.1.137, 2.7.11.1 | KQC45509.1 and KQC42336.1 | -
PI 3-P 5-kinase (1-16:1, 2-18:1), vacuolar membrane | ATP + 1-phosphatidyl-1D-myo-inositol 3-phosphate (1-16:1, 2-18:1) -> ADP + H+ + 1-phosphatidyl-1D-myo-inositol 3,5-bisphosphate (1-16:1, 2-18:1) | system | 2.7.1.150 | KQC44139.1 | -
PI 3,5-P2 phosphatase (1-16:1, 2-18:1), cell envelope | H2O + 1-phosphatidyl-1D-myo-inositol 3,5-bisphosphate (1-16:1, 2-18:1) -> phosphate + 1-phosphatidyl-1D-myo-inositol 3-phosphate (1-16:1, 2-18:1) | system | 3.1.3.-, 3.1.3.36 | KQC41046.1 or KQC41448.1 or (KQC42461.1 and KQC41635.1) | -
PI 3-P phosphatase (1-16:1, 2-18:1), cell envelope | H2O + 1-phosphatidyl-1D-myo-inositol 3-phosphate (1-16:1, 2-18:1) -> phosphate + 1-phosphatidyl-1D-myo-inositol (1-16:1, 2-18:1) | system | 3.1.3.-, 3.1.3.36, 3.1.3.64 | KQC41046.1 or KQC41448.1 or KQC42816.1 or KQC42874.1 | -
PI synthase (1-18:0, 2-18:1), ER membrane | myo-inositol + CDP-diacylglycerol (1-18:0, 2-18:1) -> CMP + H+ + 1-phosphatidyl-1D-myo-inositol (1-18:0, 2-18:1) | system | 2.7.8.11 | KQC40712.1 | -
phosphatidylinositol 4-kinase (1-18:0, 2-18:1), cell envelope | ATP + 1-phosphatidyl-1D-myo-inositol (1-18:0, 2-18:1) -> ADP + H+ + 1-phosphatidyl-1D-myo-inositol 4-phosphate (1-18:0, 2-18:1) | system | 2.7.1.67 | (KQC44627.1 and KQC41583.1) or KQC41583.1 or KQC42389.1 or KQC43062.1 or KQC43063.1 | -
PI 4-P 5-kinase (1-18:0, 2-18:1), nucleus | ATP + 1-phosphatidyl-1D-myo-inositol 4-phosphate (1-18:0, 2-18:1) -> ADP + H+ + 1-phosphatidyl-1D-myo-inositol 4,5-bisphosphate (1-18:0, 2-18:1) | system | 2.7.1.68 | KQC44772.1 | -
PI 4,5-P2 phospholipase C (1-18:0, 2-18:1), cytoplasm | H2O + 1-phosphatidyl-1D-myo-inositol 4,5-bisphosphate (1-18:0, 2-18:1) -> 1D-myo-inositol 1,4,5-trisphosphate + H+ + diglyceride (1-18:0, 2-18:1) | system | 3.1.4.11 | KQC40376.1 | -
PI 4,5-P2 phosphatase (1-18:0, 2-18:1), cell envelope | H2O + 1-phosphatidyl-1D-myo-inositol 4,5-bisphosphate (1-18:0, 2-18:1) -> phosphate + 1-phosphatidyl-1D-myo-inositol 4-phosphate (1-18:0, 2-18:1) | system | 3.1.3.-, 3.1.3.36 | KQC41046.1 or KQC41197.1 or KQC41448.1 or KQC43210.1 | -
PI 4-P phosphatase (1-18:0, 2-18:1), cell envelope | H2O + 1-phosphatidyl-1D-myo-inositol 4-phosphate (1-18:0, 2-18:1) -> phosphate + 1-phosphatidyl-1D-myo-inositol (1-18:0, 2-18:1) | system | 3.1.3.-, 3.1.3.36 | KQC41046.1 or KQC41448.1 or KQC42816.1 | -
phosphatidylinositol 3-kinase (1-18:0, 2-18:1), vacuolar membrane | ATP + 1-phosphatidyl-1D-myo-inositol (1-18:0, 2-18:1) -> ADP + H+ + 1-phosphatidyl-1D-myo-inositol 3-phosphate (1-18:0, 2-18:1) | system | 2.7.1.137, 2.7.11.1 | KQC45509.1 and KQC42336.1 | -
PI 3-P 5-kinase (1-18:0, 2-18:1), vacuolar membrane | ATP + 1-phosphatidyl-1D-myo-inositol 3-phosphate (1-18:0, 2-18:1) -> ADP + H+ + 1-phosphatidyl-1D-myo-inositol 3,5-bisphosphate (1-18:0, 2-18:1) | system | 2.7.1.150 | KQC44139.1 | -
PI 3,5-P2 phosphatase (1-18:0, 2-18:1), cell envelope | H2O + 1-phosphatidyl-1D-myo-inositol 3,5-bisphosphate (1-18:0, 2-18:1) -> phosphate + 1-phosphatidyl-1D-myo-inositol 3-phosphate (1-18:0, 2-18:1) | system | 3.1.3.-, 3.1.3.36 | KQC41046.1 or KQC41448.1 or (KQC42461.1 and KQC41635.1) | -
PI 3-P phosphatase (1-18:0, 2-18:1), cell envelope | H2O + 1-phosphatidyl-1D-myo-inositol 3-phosphate (1-18:0, 2-18:1) -> phosphate + 1-phosphatidyl-1D-myo-inositol (1-18:0, 2-18:1) | system | 3.1.3.-, 3.1.3.36, 3.1.3.64 | KQC41046.1 or KQC41448.1 or KQC42816.1 or KQC42874.1 | -
PI synthase (1-18:1, 2-18:1), ER membrane | myo-inositol + CDP-diacylglycerol (1-18:1, 2-18:1) -> CMP + H+ + 1-phosphatidyl-1D-myo-inositol (1-18:1, 2-18:1) | system | 2.7.8.11 | KQC40712.1 | -
phosphatidylinositol 4-kinase (1-18:1, 2-18:1), cell envelope | ATP + 1-phosphatidyl-1D-myo-inositol (1-18:1, 2-18:1) -> ADP + H+ + 1-phosphatidyl-1D-myo-inositol 4-phosphate (1-18:1, 2-18:1) | system | 2.7.1.67 | (KQC44627.1 and KQC41583.1) or KQC41583.1 or KQC42389.1 or KQC43062.1 or KQC43063.1 | -
PI 4-P 5-kinase (1-18:1, 2-18:1), nucleus | ATP + 1-phosphatidyl-1D-myo-inositol 4-phosphate (1-18:1, 2-18:1) -> ADP + H+ + 1-phosphatidyl-1D-myo-inositol 4,5-bisphosphate (1-18:1, 2-18:1) | system | 2.7.1.68 | KQC44772.1 | -
PI 4,5-P2 phospholipase C (1-18:1, 2-18:1), cytoplasm | H2O + 1-phosphatidyl-1D-myo-inositol 4,5-bisphosphate (1-18:1, 2-18:1) -> 1D-myo-inositol 1,4,5-trisphosphate + H+ + diglyceride (1-18:1, 2-18:1) | system | 3.1.4.11 | KQC40376.1 | -
PI 4,5-P2 phosphatase (1-18:1, 2-18:1), cell envelope | H2O + 1-phosphatidyl-1D-myo-inositol 4,5-bisphosphate (1-18:1, 2-18:1) -> phosphate + 1-phosphatidyl-1D-myo-inositol 4-phosphate (1-18:1, 2-18:1) | system | 3.1.3.-, 3.1.3.36 | KQC41046.1 or KQC41197.1 or KQC41448.1 or KQC43210.1 | -
PI 4-P phosphatase (1-18:1, 2-18:1), cell envelope | H2O + 1-phosphatidyl-1D-myo-inositol 4-phosphate (1-18:1, 2-18:1) -> phosphate + 1-phosphatidyl-1D-myo-inositol (1-18:1, 2-18:1) | system | 3.1.3.-, 3.1.3.36 | KQC41046.1 or KQC41448.1 or KQC42816.1 | -
phosphatidylinositol 3-kinase (1-18:1, 2-18:1), vacuolar membrane | ATP + 1-phosphatidyl-1D-myo-inositol (1-18:1, 2-18:1) -> ADP + H+ + 1-phosphatidyl-1D-myo-inositol 3-phosphate (1-18:1, 2-18:1) | system | 2.7.1.137, 2.7.11.1 | KQC45509.1 and KQC42336.1 | -
PI 3-P 5-kinase (1-18:1, 2-18:1), vacuolar membrane | ATP + 1-phosphatidyl-1D-myo-inositol 3-phosphate (1-18:1, 2-18:1) -> ADP + H+ + 1-phosphatidyl-1D-myo-inositol 3,5-bisphosphate (1-18:1, 2-18:1) | system | 2.7.1.150 | KQC44139.1 | -
PI 3,5-P2 phosphatase (1-18:1, 2-18:1), cell envelope | H2O + 1-phosphatidyl-1D-myo-inositol 3,5-bisphosphate (1-18:1, 2-18:1) -> phosphate + 1-phosphatidyl-1D-myo-inositol 3-phosphate (1-18:1, 2-18:1) | system | 3.1.3.-, 3.1.3.36 | KQC41046.1 or KQC41448.1 or (KQC42461.1 and KQC41635.1) | -
PI 3-P phosphatase (1-18:1, 2-18:1), cell envelope | H2O + 1-phosphatidyl-1D-myo-inositol 3-phosphate (1-18:1, 2-18:1) -> phosphate + 1-phosphatidyl-1D-myo-inositol (1-18:1, 2-18:1) | system | 3.1.3.-, 3.1.3.36, 3.1.3.64 | KQC41046.1 or KQC41448.1 or KQC42816.1 or KQC42874.1 | -
triose-phosphate isomerase | dihydroxyacetone phosphate <-> glyceraldehyde 3-phosphate | system | 5.3.1.1 | KQC44925.1 | -